One subsystem of HOT1A3_2OrMore_gapfill_model_SEED_model (wosnat/HOT1A3-model), a genome-scale metabolic model of an organism or community that the file does not name: 15 reactions and 12 genes.
The model file names no subsystems; reactions are grouped by the subsystem or pathway that their identifiers have in BiGG, VMH, KEGG or MetaCyc, so a group may be only a fragment of its pathway.

reaction | equation | compartment | EC | gene rule | PMID
rxn03012 | L-2-Amino-6-oxopimelate → H2O + H+ + tetrahydrodipicolinate | cytosol_0 | 3.5.99.- | unknown gene | -
2,3,4,5-Tetrahydrodipicolinate:NAD+ oxidoreductase | NAD + tetrahydrodipicolinate ⇌ NADH + H+ + Dihydrodipicolinate | cytosol_0 | 1.3.1.26 | ACZ81_RS07080 | -
2,3,4,5-Tetrahydrodipicolinate:NADP+ oxidoreductase | NADP + tetrahydrodipicolinate ⇌ NADPH + H+ + Dihydrodipicolinate | cytosol_0 | 1.3.1.26 | ACZ81_RS07080 | -
Succinyl CoA 2 3 4 5 tetrahydropyridine 2 6 dicarboxylate N succinyltransferase | H2O + Succinyl-CoA + tetrahydrodipicolinate → CoA + N-Succinyl-L-2-amino-6-oxopimelate | cytosol_0 | 2.3.1.117 | ACZ81_RS04815 | -
N Succinyl L 2 6 diaminoheptanedioate 2 oxoglutarate amino transferase | 2-Oxoglutarate + N-Succinyl-L-2,6-diaminopimelate ⇌ L-Glutamate + N-Succinyl-L-2-amino-6-oxopimelate | cytosol_0 | 2.6.1.17 | ACZ81_RS01905 | -
2,3,4,5-tetrahydrodipicolinate:NADP+ 4-oxidoreductase | H2O + NADP + tetrahydrodipicolinate ⇌ NADPH + H+ + (2S,4S)-4-Hydroxy-2,3,4,5-tetrahydrodipicolinate | cytosol_0 | - | ACZ81_RS07080 | -
L-aspartate-4-semialdehyde hydro-lyase [adding pyruvate and cyclizing; (2S,4S)-4-hydroxy-2,3,4,5-tetrahydrodipicolinate-forming] | Pyruvate + L-Aspartate4-semialdehyde ⇌ H2O + H+ + (2S,4S)-4-Hydroxy-2,3,4,5-tetrahydrodipicolinate | cytosol_0 | 4.3.3.7 | ACZ81_RS10760 or ACZ81_RS00905 | -
2,3,4,5-tetrahydrodipicolinate:NAD+ 4-oxidoreductase | H2O + NAD + tetrahydrodipicolinate ⇌ NADH + H+ + (2S,4S)-4-Hydroxy-2,3,4,5-tetrahydrodipicolinate | cytosol_0 | 1.17.1.8 | ACZ81_RS07080 | -
N6 L 1 3 Dicarboxypropyl L lysine NAD plus oxidoreductase L lysine forming | H2O + NAD + Saccharopine ⇌ NADH + 2-Oxoglutarate + L-Lysine + H+ | cytosol_0 | 1.5.1.7 | ACZ81_RS15195 | -
N-Succinyl-LL-2,6-diaminoheptanedioate amidohydrolase | H2O + N-Succinyl-L-2,6-diaminopimelate ⇌ Succinate + LL-2,6-Diaminopimelate | cytosol_0 | 3.5.1.18 | ACZ81_RS07465 or ACZ81_RS13310 | -
LL-2,6-Diaminoheptanedioate 2-epimerase | LL-2,6-Diaminopimelate ⇌ meso-2,6-Diaminopimelate | cytosol_0 | 5.1.1.7 | ACZ81_RS00840 | -
UDP N acetylmuramoyl L alanyl D glutamate L meso 2 6 diaminoheptanedioate gamma ligase ADP forming | ATP + meso-2,6-Diaminopimelate + UDP-N-acetylmuramoyl-L-alanyl-D-glutamate → ADP + Phosphate + H+ + UDP-N-acetylmuramoyl-L-alanyl-D-gamma-glutamyl-meso-2-6-diaminopimelate | cytosol_0 | 6.3.2.13 | ACZ81_RS14790 | -
UDP N acetylmuramoyl L alanyl D glutamyl meso 2 6 diaminoheptanedioate D alanyl D alanine ligaseADP forming | ATP + Ala-Ala + UDP-N-acetylmuramoyl-L-alanyl-D-gamma-glutamyl-meso-2-6-diaminopimelate → ADP + Phosphate + H+ + UDP-N-acetylmuramoyl-L-alanyl-D-glutamyl-6-carboxy-L-lysyl-D-alanyl- D-alanine | cytosol_0 | 6.3.2.10, 6.3.2.15 | ACZ81_RS14785 | -
UDP N acetylmuramoyl L alanyl D glutamyl meso 2 6 diaminoheptanedioate D alanyl D alanine ligaseADP forming | ATP + Ala-Ala + UDP-N-acetylmuramoyl-L-alanyl-D-gamma-glutamyl-meso-2-6-diaminopimelate ⇌ ADP + Phosphate + H+ + UDP-N-acetylmuramoyl-L-Ala-D-gamma-Glu-6-carboxy-L-Lys-(D-Ala)2 | cytosol_0 | - | ACZ81_RS14785 | -
meso 2 6 diaminoheptanedioate carboxy lyase L lysine forming | H+ + meso-2,6-Diaminopimelate → CO2 + L-Lysine | cytosol_0 | 4.1.1.20 | ACZ81_RS00845 | -

Genes: ACZ81_RS00840, ACZ81_RS14790, ACZ81_RS00845, ACZ81_RS15195, ACZ81_RS01905, ACZ81_RS07080, ACZ81_RS14785, ACZ81_RS04815, ACZ81_RS07465, ACZ81_RS13310, ACZ81_RS10760, ACZ81_RS00905

Subsystem: Lysine biosynthesis